One subsystem of Generic genome-scale metabolic model of Homo sapiens (QuantitativeBiology/ai-hackathon-humangem), a genome-scale metabolic model of Homo sapiens: 23 reactions and 27 genes.

- ATP + glyceraldehyde => ADP + D-glyceraldehyde 3-phosphate + H+ in the cytosol. ATP:D-glyceraldehyde 3-phosphotransferase (EC 2.7.1.28), no gene assigned. PMID 12125098.
- D-glucitol + NAD+ <=> glucose + H+ + NADH in the cytosol. Aldehyde Reductase (EC 1.1.1.21), no gene assigned. PMID 9537432.
- D-glucitol + NADP+ <=> glucose + H+ + NADPH in the cytosol. D-Glucitol:NADP+ 1-oxidoreductase (EC 1.1.1.21), encoded by AKR1B1.
- D-glucitol + NAD+ <=> fructose + H+ + NADH in the cytosol. D-Glucitol:NAD+ 2-oxidoreductase (EC 1.1.1.14), encoded by SORD.
- ATP + fructose => ADP + fructose-1-phosphate + H+ in the cytosol. ATP:D-fructose 1-phosphotransferase (EC 2.7.1.3), encoded by KHK. PMID 2996495, 7833921.
- DHAP + glyceraldehyde <=> fructose-1-phosphate in the cytosol. D-fructose 1-phosphate D-glyceraldehyde-3-phosphate-lyase (EC 4.1.2.13), encoded by ALDOC or ALDOB or ALDOA. PMID 5114731, 5655259, 6054986.
- ATP + fructose => ADP + fructose-3-phosphate + H+ in the cytosol. fructose phosphorylation (EC 2.7.1.-), encoded by FN3K or FGGY.
- ATP + fructose => ADP + fructose-6-phosphate + H+ in the cytosol. ATP:D-fructose 6-phosphotransferase (EC 2.7.1.1), encoded by HKDC1 or HK1 or HK2 or HK3. PMID 16906315, 7061426, 7150652, 8717435.
- ATP + fructose-6-phosphate => ADP + fructose-2,6-bisphosphate + H+ in the cytosol. 6-phosphofructo-2-kinase (fructose-6-phosphate) (EC 2.7.1.105), encoded by PFKFB4 or PFKFB2 or PFKFB1 or PFKFB3. PMID 7506254, 7688733.
- fructose-2,6-bisphosphate + H2O => fructose-6-phosphate + Pi in the cytosol. beta-D-fructose-2,6-bisphosphate 2-phosphohydrolase (EC 3.1.3.46, 3.1.3.11), encoded by TIGAR or PFKFB4 or PFKFB2 or PFKFB1 or PFKFB3. PMID 11245921, 12379646, 15170386, 15581487, 16316985, 2837207.
- fructose-6-phosphate <=> mannose-6-phosphate in the cytosol. D-mannose-6-phosphate aldose-ketose-isomerase (EC 5.3.1.8), encoded by MPI. PMID 10571009, 12231825, 15033941, 2085314, 7702210, 8381960.
- mannose-6-phosphate => mannose-1-phosphate in the cytosol. D-mannose 6-phosphate 1,6-phosphomutase (EC 5.4.2.8), encoded by PMM1 or PMM2. PMID 10593562, 12889654, 15361947.
- ATP + mannose-1-phosphate => ADP + D-mannose-1,6-bisphosphate + H+ in the cytosol. FAM20B glycosaminoglycan xylosylkinase (mannose-1-phosphate) (EC 2.7.1.-), encoded by FAM20B. PMID 10085245.
- GDP + H+ + mannose-1-phosphate => GDP-mannose + Pi in the cytosol. GDP:D-mannose-1-phosphate guanylyltransferase (EC 2.7.7.22, 2.7.7.13), encoded by GMPPA and GMPPB. PMID 13876695.
- GDP-mannose => GDP-4-dehydro-6-deoxy-D-mannose + H2O in the cytosol. GDP-alpha-D-mannose 4,6-hydro-lyase (GDP-4-dehydro-alpha-D-rhamnose-forming) (EC 4.2.1.47), encoded by GMDS. PMID 9893952.
- GDP-4-dehydro-6-deoxy-D-mannose + H+ + NADH => GDP-L-fucose + NAD+ in the cytosol. GDP-L-fucose:NADP+ 4-oxidoreductase (3,5-epimerizing) (EC 1.1.1.271), encoded by GFUS. PMID 10410995, 2428310, 9603974.
- GDP-4-dehydro-6-deoxy-D-mannose + H+ + NADPH => GDP-L-fucose + NADP+ in the cytosol. GDP-L-fucose:NADP+ 4-oxidoreductase (3,5-epimerizing) (EC 1.1.1.271), encoded by GFUS.
- GTP + H+ + mannose-1-phosphate => GDP-mannose + PPi in the cytosol. GTP:alpha-D-mannose-1-phosphate guanylyltransferase (EC 2.7.7.13), encoded by GMPPA and GMPPB. PMID 10025667, 8549746, 9451026.
- ATP + D-glucitol => ADP + H+ + sorbitol-3-phosphate in the cytosol. FAM20B glycosaminoglycan xylosylkinase (D-glucitol) (EC 2.7.1.-), encoded by FAM20B. PMID 2211634.
- 6-deoxy-L-galactose + ATP <=> ADP + H+ + L-fucose-1-phosphate in the cytosol. ATP:6-deoxy-L-galactose 1-phosphotransferase (EC 2.7.1.52), encoded by FCSK. PMID 12056818, 12413479.
- GTP + H+ + L-fucose-1-phosphate => GDP-L-fucose + PPi in the cytosol. GTP:beta-L-fucose-1-phosphate guanylyltransferase (EC 2.7.7.30), encoded by FPGT. PMID 5646162, 6251080.
- 6-deoxy-L-galactose => L-fuculose in the cytosol. L-fucose aldose-ketose-isomerase (EC 5.3.1.25), no gene assigned. PMID 457669, 5050937.
- ATP + mannose => ADP + H+ + mannose-6-phosphate in the cytosol. ATP:D-mannose 6-phosphotransferase (EC 2.7.1.1), encoded by HKDC1 or HK1 or HK2 or HK3. PMID 16906315, 7061426, 7150652, 8717435.

Genes: PFKFB4, PFKFB2, PFKFB1, PFKFB3, KHK, SORD, AKR1B1, FAM20B, FN3K, FGGY, HKDC1, HK1, HK2, HK3, ALDOC, ALDOB, ALDOA, MPI, PMM1, PMM2, GMPPA, GMPPB, GMDS, GFUS, FPGT, FCSK, TIGAR

Subsystem: Fructose and mannose metabolism